Recon2.2_FBC_trimmed_final (PhysiCelldFBA/dfba_sbml_models): genome-scale metabolic model of an organism or community that the file does not name
File Recon2.2_FBC_trimmed_final.xml in the GitHub repository PhysiCelldFBA/dfba_sbml_models.

The model has 4786 reactions, 2570 metabolites and 1412 genes. Metabolites by compartment: cytoplasm 928, mitochondrion 436, extracellular space 411, endoplasmic reticulum 221, peroxisome 205, Golgi apparatus 167, lysosome 128, nucleus 73, mitochondrial intermembrane space 1.
The model file names no subsystems; reactions are grouped by the subsystem or pathway that their identifiers have in BiGG, VMH, KEGG or MetaCyc, so a group may be only a fragment of its pathway.

Subsystems (reactions, genes):
- Transport, extracellular: 1339, 220
- Fatty acid oxidation: 356, 66
- Exchange and demand reactions: 290, 0
- Reactions with no subsystem: 247, 177
- Transport, Mitochondrial: 236, 30
- Drug metabolism: 199, 23
- Transport, Endoplasmic Reticular: 118, 9
- Transport: 102, 51
- Transport, Peroxisomal: 89, 9
- Keratan sulfate degradation: 74, 10
- Nucleotides: 72, 33
- Carnitine shuttle: 72, 6
- Nucleotide Salvage Pathway: 63, 85
- Transport, Lysosomal: 62, 23
- Keratan sulfate biosynthesis: 59, 21
- N-Glycan biosynthesis: 54, 18
- Inositol phosphate metabolism: 49, 56
- Transport, Golgi Apparatus: 48, 7
- Steroid Metabolism: 47, 40
- Folate Metabolism: 45, 20
- Transport, Nuclear: 45, 0
- Sphingolipid metabolism: 44, 39
- Glycerophospholipid metabolism: 43, 66
- Blood Group Biosynthesis: 42, 9
- Bile acid synthesis: 40, 30
- Bile Acid Biosynthesis: 35, 17
- Valine, leucine, and isoleucine metabolism: 34, 38
- Cholesterol metabolism: 33, 18
- Fatty acid synthesis: 30, 13
- Glycolysis / Gluconeogenesis: 29, 53
- Cofactor and Prosthetic Group Biosynthesis: 28, 26
- Tyrosine metabolism: 27, 35
- Tryptophan metabolism: 25, 22
- VITAMIN A METABOLISM: 25, 11
- Arginine and proline metabolism: 24, 18
- Alternate Carbon Metabolism: 24, 44
- EICOSANOID METABOLISM: 24, 18
- Fatty acid elongation: 23, 8
- Pyruvate metabolism: 19, 37
- Glycine, serine and threonine metabolism: 18, 14
- Fatty Acid Metabolism: 18, 9
- Fatty acid activation: 17, 7
- Cysteine Metabolism: 16, 13
- Citric Acid Cycle: 16, 24
- Urea cycle/amino group metabolism: 15, 16
- Fructose and mannose metabolism: 15, 21
- Pyrimidine catabolism: 14, 9
- Ubiquinone Biosynthesis: 14, 4
- Purine metabolism: 14, 8
- Purine and Pyrimidine Biosynthesis: 14, 15
- Pentose phosphate pathway: 14, 11
- NAD Metabolism: 13, 13
- Purine catabolism: 13, 14
- N-Glycan Degradation: 12, 11
- Alanine and Aspartate Metabolism: 12, 13
- Biotin metabolism: 11, 2
- Histidine metabolism: 11, 18
- TETRAHYDROBIOPTERIN METABOLISM: 11, 6
- Triacylglycerol Synthesis: 10, 25
- PHOSPHATIDYLINOSITOL PHOSPHATE METABOLISM: 10, 6
- beta-Alanine metabolism: 9, 18
- Glutamate metabolism: 9, 12
- Glutathione metabolism: 9, 13
- Oxidative Phosphorylation: 9, 100
- Pentose and glucuronate interconversions: 8, 1
- Aminosugar metabolism: 8, 9
- Fatty acid oxidation, peroxisome: 8, 6
- COA SYNTHESIS: 8, 9
- UREA CYCLE: 8, 3
- Pyrimidine synthesis: 8, 6
- Propanoate metabolism: 7, 16
- Taurine and hypotaurine metabolism: 7, 5
- Methionine and cysteine metabolism: 7, 8
- O-Glycan biosynthesis: 7, 20
- Glyoxylate and dicarboxylate metabolism: 7, 13
- Starch and sucrose metabolism: 7, 12
- Nucleotide interconversion: 7, 9
- Lysine metabolism: 6, 7
- Methylglyoxal Metabolism: 6, 7
- Steroid biosynthesis: 6, 7
- Pyrimidine metabolism: 6, 5
- Cell Envelope Biosynthesis: 6, 12
- Ascorbate and aldarate metabolism: 5, 3
- Heme Biosynthesis: 5, 3
- Galactose metabolism: 5, 9
- Glycine and Serine Metabolism: 5, 4
- Hyaluronan metabolism: 5, 7
- CoA Catabolism: 5, 11
- Thiamine metabolism: 5, 2
- Intracellular demand: 5, 0
- Membrane Lipid Metabolism: 4, 4
- R Group Synthesis: 4, 0
- Methionine Metabolism: 4, 6
- Tetrahydrobiopterin: 4, 3
- C5-Branched dibasic acid metabolism: 4, 3
- Phenylalanine metabolism: 4, 9
- Glycosphingolipid metabolism: 4, 0
- Squalene and cholesterol synthesis: 4, 4
- Heme Degradation: 3, 5
- D-Alanine metabolism: 3, 3
- Aminosugars metabolism: 2, 2
- Vitamin B2 metabolism: 2, 5
- ROS Detoxification: 2, 1
- Tyrosine, Tryptophan, and Phenylalanine Metabolism: 2, 3
- Exchange/demand reaction: 2, 0
- CYP Metabolism: 2, 4
- Anaplerotic Reactions: 2, 3
- Vitamin D: 2, 0
- VITAMIN D METABOLISM: 2, 1
- Purine synthesis: 2, 0
- Secondary transporters: 2, 1
- Murein Recycling: 1, 1
- Butanoate metabolism: 1, 7
- Nucleotide Metabolism: 1, 2
- Polyprenyl Metabolism: 1, 0
- Riboflavin metabolism: 1, 2
- Methane metabolism: 1, 1
- Proline Metabolism: 1, 0
- Glyoxylate Metabolism: 1, 1
- Nitrogen metabolism: 1, 10
- Tyr, Phe, Trp Biosynthesis: 1, 1
- CoA Biosynthesis: 1, 1
- Redox Metabolism: 1, 2
- Vitamin B6 metabolism: 1, 1
- ANDROGEN AND ESTROGEN SYNTHESIS AND METABOLISM: 1, 1
- Porphyrin and chlorophyll metabolism: 1, 1
- Pyrimidine Biosynthesis: 1, 1
- Transport, Glycosomal: 1, 0
- Transport of unknown mechanism: 1, 0
- Transport, mitochondria: 1, 0
- Biomass and maintenance functions: 1, 0

Biomass reaction protein component of biomass: 0.71619 L-alanine + 0.508867 L-argininium(1+) + 0.395779 L-asparagine + 0.499448 L-aspartate(1-) + 29.2504 ATP(4-) + 0.0659646 L-cysteine + 0.461756 L-glutamine + 0.546558 L-glutamate(1-) + 0.7633 glycine + 29.2504 water + 0.179051 L-histidine + 0.405212 L-isoleucine + 0.77272 L-leucine + 0.838683 L-lysinium(1+) + 0.216742 L-methionine + 0.367521 L-phenylalanine + 0.584249 L-proline + 0.555992 L-serine + 0.442904 L-threonine + 0.018847 L-tryptophan + 0.226161 L-tyrosine + 0.499448 L-valine => 29.2504 ADP(3-) + protein component of biomass + 29.2504 proton + 29.2504 hydrogenphosphate

Biomass reaction lipid component of biomass: 0.21032 cholesterol + 0.120186 cardiolipin + 0.240361 1-phosphatidyl-1D-myo-inositol(1-) + 1.59237 phosphatidylcholine + 0.570866 phosphatidylethanolamine + 0.0300412 phosphatidylglycerol(1-) + 0.0600928 phosphatidyl-L-serine(1-) + 0.180268 sphingomyelin d18:1(1+) => lipid component of biomass